Propanoate metabolism - Streptococcus sp. A12
KEGG pathway stra00640
Organism: Streptococcus sp. A12 (Prokaryotes > Bacteria > Bacilli > Streptococcus)
The steps and any description are KEGG's general ones. This genome's genes are matched to them by orthology.
Class: Metabolism > Carbohydrate metabolism

Reactions:
* Propanoyl phosphate <=> Propanoyl-CoA. Propanoyl-CoA + Orthophosphate <=> Propanoyl phosphate + CoA (R00921, EC 2.3.1.8). Catalysed by phosphate acetyltransferase: eutD (ATM98_02300).
* 2-Oxobutanoate <=> Propanoyl-CoA. 2-Oxobutanoate + CoA <=> Propanoyl-CoA + Formate (R06987, EC 2.3.1.54). Catalysed by formate C-acetyltransferase: ATM98_05850.
* Enzyme N6-(dihydrolipoyl)lysine => Enzyme N6-(lipoyl)lysine. Enzyme N6-(dihydrolipoyl)lysine + NAD+ <=> Enzyme N6-(lipoyl)lysine + NADH + H+ (R07618, EC 1.8.1.4). Catalysed by dihydrolipoyl dehydrogenase: ATM98_02440.
* Propanoate <=> Propanoyl phosphate. ATP + Propanoate <=> ADP + Propanoyl phosphate (R01353, EC 2.7.2.1). Catalysed by acetate kinase: ATM98_07980.
* Acetyl-CoA => Malonyl-CoA. ATP + Acetyl-CoA + HCO3- <=> ADP + Orthophosphate + Malonyl-CoA (R00742, EC 6.4.1.2). Catalysed by acetyl-CoA carboxylase, biotin carboxylase subunit: ATM98_08830; acetyl-CoA carboxylase carboxyl transferase subunit alpha: ATM98_08840; acetyl-CoA carboxylase carboxyl transferase subunit beta: ATM98_08835; acetyl-CoA carboxylase biotin carboxyl carrier protein: ATM98_08820.
* 2-Hydroxybutanoic acid <=> 2-Oxobutanoate. 2-Hydroxybutanoic acid + NAD+ <=> 2-Oxobutanoate + NADH + H+ (R01000, EC 1.1.1.27). Catalysed by L-lactate dehydrogenase: ATM98_02230.
* Hydroxyacetone => Propane-1,2-diol. Propane-1,2-diol + NAD+ <=> Hydroxyacetone + NADH + H+ (R10717, EC 1.1.1.6). Catalysed by glycerol dehydrogenase: ATM98_08265.
* (S)-Lactaldehyde <=> Methylglyoxal. (S)-Lactaldehyde + NAD+ <=> Methylglyoxal + NADH + H+ (R10715, EC 1.1.1.6). Catalysed by glycerol dehydrogenase: ATM98_08265.
